Pathway: beta-Lactam resistance - Vibrio sp. STUT-A16
KEGG pathway vis01501
Organism: Vibrio sp. STUT-A16 (Prokaryotes > Bacteria > other Gammaproteobacteria > Vibrio)
Projected from a reference pathway through KEGG orthologs, so not all of it need apply to this organism.
Only part of this genome's gene assignments is listed here.
Class: Human Diseases > Drug resistance: antimicrobial

[Interactions and regulation (reference wiring, genes placed by orthology)]
- UDPMurNAc(oyl-L-Ala-D-gamma-Glu-L-Lys-D-Ala-D-Ala) inhibits ampR.
- nagZ indirectly inhibits ampR.
- ompU_1/ompU_2 activates beta-Lactam antibiotics.
- beta-Lactam antibiotics inhibits VspSTUT16_24020 [mrdA].
- beta-Lactam antibiotics indirectly activates VspSTUT16_18130 [oppC]/VspSTUT16_18150 [oppF]/VspSTUT16_37130 [oppF].
- VspSTUT16_18130 [oppC]/VspSTUT16_18150 [oppF]/VspSTUT16_37130 [oppF] indirectly activates nagZ.

[Genes]
- nagZ (VspSTUT16_25640): beta-N-acetylhexosaminidase [K01207; EC 3.2.1.52]
- VspSTUT16_24020: penicillin-binding protein 2 [K05515; EC 3.4.16.4]
- ompU_1 (VspSTUT16_05590): outer membrane protein OmpU [K08720]
- ompU_2 (VspSTUT16_37090): outer membrane protein OmpU [K08720]
- VspSTUT16_18150: peptide ABC transporter ATP-binding protein [K10823]
- VspSTUT16_37130: ABC transporter ATP-binding protein [K10823]
- VspSTUT16_18130: peptide ABC transporter permease [K15582]
- ampR (VspSTUT16_45220): LysR family transcriptional regulator, regulator of gene expression of beta-lactamase [K17850]
